Lactobacillus concavus DSM 17758 (Tjmoutinho/Lactobacillus): Streptomycin biosynthesis
Organism: Lapidilactobacillus concavus DSM 17758
6 reactions and 6 genes.
The model file names no subsystems; reactions are grouped by the subsystem or pathway that their identifiers have in BiGG, VMH, KEGG or MetaCyc, so a group may be only a fragment of its pathway.

1. dTTP:alpha-D-glucose-1-phosphate thymidylyltransferase (rxn01675_c), EC 2.7.7.24
   Glucose-1-phosphate + TTP ⇌ PPi + dTDPglucose  (cytosol)
   Genes: 1423735_._3_._peg_._1637

2. dTDPglucose 4,6-hydro-lyase (rxn01997_c), EC 4.2.1.46
   dTDPglucose → H2O + dTDP-4-oxo-6-deoxy-D-glucose  (cytosol)
   Genes: 1423735_._3_._peg_._1638

3. 1D-myo-Inositol 3-phosphate phosphohydrolase (rxn00883_c), EC 3.1.3.25
   H2O + Inositol 3-phosphate → Phosphate + L-Inositol  (cytosol)
   Genes: 1423735_._3_._peg_._1512

4. ATP:streptomycin 6-phosphotransferase (rxn01593_c), EC 2.7.1.72
   ATP + Streptomycin ⇌ ADP + Streptomycin 6-phosphate  (cytosol)
   Genes: 1423735_._3_._peg_._1822

5. ATP:D-glucose 6-phosphotransferase (rxn00216_c), EC 2.7.1.1, 2.7.1.2
   ATP + D-Glucose ⇌ ADP + H+ + D-glucose-6-phosphate  (cytosol)
   Genes: 1423735_._3_._peg_._1051

6. dTDP-6-deoxy-L-mannose:NADP+ 4-oxidoreductase (rxn02003_c), EC 1.1.1.133
   NADP + dTDP-rhamnose ⇌ NADPH + H+ + dTDP-4-oxo-L-rhamnose  (cytosol)
   Genes: 1423735_._3_._peg_._1639 or 1423735_._3_._peg_._1639

Genes: 1423735_._3_._peg_._1638, 1423735_._3_._peg_._1637, 1423735_._3_._peg_._1512, 1423735_._3_._peg_._1822, 1423735_._3_._peg_._1051, 1423735_._3_._peg_._1639